L-glutamine biosynthesis III in an organism or community that the file does not name
Subsystem of azospira_genomic (mishakula-group/community_sampling), a genome-scale metabolic model of an organism or community that the file does not name. It holds 18 reactions and 6 genes.
The model file names no subsystems; reactions are grouped by the subsystem or pathway that their identifiers have in BiGG, VMH, KEGG or MetaCyc, so a group may be only a fragment of its pathway.

1. ATP:pyruvate,phosphate phosphotransferase, EC 2.7.9.1
   Phosphate0 [oryzae_c] + Pyruvate0 [oryzae_c] + ATP0 [oryzae_c] + 0.01 oryzae_PPDK_oryzae_c upper bound [fraction_reaction] => PPi0 [oryzae_c] + 2 H+0 [oryzae_c] + AMP0 [oryzae_c] + Phosphoenolpyruvate0 [oryzae_c]
   KEGG R00206; MetaNetX MNXR103107

2. oxalosuccinate carboxy-lyase (2-oxoglutarate-forming), EC 1.1.1.42
   H+0 [oryzae_c] + Oxalosuccinate0 [oryzae_c] + 0.01 oryzae_r0082_oryzae_c upper bound [fraction_reaction] => CO20 [oryzae_c] + 2-Oxoglutarate0 [oryzae_c]
   Genes: oryzae_NC_016616_1_3535485_3537689 or oryzae_NC_016616_1_3538091_3539287
   KEGG R00268; MetaNetX MNXR105305

3. L-Glutamate:ferredoxin oxidoreductase (transaminating), EC 1.4.7.1
   2 H+0 [oryzae_c] + 2-Oxoglutarate0 [oryzae_c] + L-Glutamine0 [oryzae_c] + 2 Reducedferredoxin0 [oryzae_c] + 0.01 oryzae_rxn05760_oryzae_c0_oryzae_c lower bound [fraction_reaction] => 2 L-Glutamate0 [oryzae_c] + 2 Oxidizedferredoxin0 [oryzae_c]
   Genes: oryzae_NC_016616_1_1135293_1139954

4. phosphate:oxaloacetate carboxy-lyase (adding phosphate;phosphoenolpyruvate-forming), EC 4.1.1.31
   H2O0 [oryzae_c] + CO20 [oryzae_c] + Phosphoenolpyruvate0 [oryzae_c] + 0.01 oryzae_PPC_oryzae_c lower bound [fraction_reaction] => Phosphate0 [oryzae_c] + H+0 [oryzae_c] + Oxaloacetate0 [oryzae_c]
   Genes: oryzae_NC_016616_1_1684042_1686816
   KEGG R00345; MetaNetX MNXR103096

5. Isocitrate:NADP+ oxidoreductase, EC 1.1.1.42
   NADP0 [oryzae_c] + Isocitrate0 [oryzae_c] + 0.01 oryzae_r0422_oryzae_c upper bound [fraction_reaction] <=> H+0 [oryzae_c] + NADPH0 [oryzae_c] + Oxalosuccinate0 [oryzae_c] + 0.01 oryzae_r0422_oryzae_c lower bound [fraction_reaction]
   Genes: oryzae_NC_016616_1_3535485_3537689 or oryzae_NC_016616_1_3538091_3539287
   KEGG R01899; MetaNetX MNXR105340

6. Isocitrate:NADP+ oxidoreductase, EC 1.1.1.42
   NADP0 [oryzae_c] + D-threo-Isocitric acid0 [oryzae_c] + 0.01 oryzae_rxn15278_oryzae_c0_oryzae_c upper bound [fraction_reaction] <=> H+0 [oryzae_c] + NADPH0 [oryzae_c] + Oxalosuccinate0 [oryzae_c] + 0.01 oryzae_rxn15278_oryzae_c0_oryzae_c lower bound [fraction_reaction]
   Genes: oryzae_NC_016616_1_3535485_3537689 or oryzae_NC_016616_1_3538091_3539287

7. Isocitrate:NADP+ oxidoreductase, EC 1.1.1.42
   NADP0 [oryzae_c] + D-erythro-Isocitric acid0 [oryzae_c] + 0.01 oryzae_rxn15279_oryzae_c0_oryzae_c upper bound [fraction_reaction] <=> H+0 [oryzae_c] + NADPH0 [oryzae_c] + Oxalosuccinate0 [oryzae_c] + 0.01 oryzae_rxn15279_oryzae_c0_oryzae_c lower bound [fraction_reaction]
   Genes: oryzae_NC_016616_1_3535485_3537689 or oryzae_NC_016616_1_3538091_3539287

8. acetyl-CoA:oxaloacetate C-acetyltransferase (thioester-hydrolysing), EC 2.3.3.3, 2.3.3.16, 2.3.3.1, 4.1.3.7
   H2O0 [oryzae_c] + Acetyl-CoA0 [oryzae_c] + Oxaloacetate0 [oryzae_c] + 0.01 oryzae_CS_oryzae_c lower bound [fraction_reaction] => H+0 [oryzae_c] + CoA0 [oryzae_c] + Citrate0 [oryzae_c]
   Genes: oryzae_NC_016616_1_2353817_2355106
   KEGG R00351; MetaNetX MNXR96920

9. citrate hydroxymutase, EC 4.2.1.3, 4.2.1.4
   Citrate0 [oryzae_c] + 0.01 oryzae_ACONT_oryzae_c upper bound [fraction_reaction] <=> Isocitrate0 [oryzae_c] + 0.01 oryzae_ACONT_oryzae_c lower bound [fraction_reaction]
   Genes: oryzae_NC_016616_1_2342477_2345065
   KEGG R01324; MetaNetX MNXR95384

10. Isocitrate:NADP+ oxidoreductase (decarboxylating), EC 1.1.1.42
   NADP0 [oryzae_c] + Isocitrate0 [oryzae_c] + 0.01 oryzae_ICDHhr_oryzae_c upper bound [fraction_reaction] => CO20 [oryzae_c] + 2-Oxoglutarate0 [oryzae_c] + NADPH0 [oryzae_c]
   Genes: oryzae_NC_016616_1_3535485_3537689 or oryzae_NC_016616_1_3538091_3539287
   KEGG R00267; MetaNetX MNXR100781

11. isocitrate hydro-lyase (cis-aconitate-forming), EC 4.2.1.3, 4.2.1.4
   Isocitrate0 [oryzae_c] + 0.01 oryzae_ACONTb_oryzae_c upper bound [fraction_reaction] <=> H2O0 [oryzae_c] + cis-Aconitate0 [oryzae_c] + 0.01 oryzae_ACONTb_oryzae_c lower bound [fraction_reaction]
   Genes: oryzae_NC_016616_1_2342477_2345065
   KEGG R01900; MetaNetX MNXR95387

12. citrate hydro-lyase (cis-aconitate-forming), EC 4.2.1.3, 4.2.1.4
   Citrate0 [oryzae_c] + 0.01 oryzae_ACONTa_oryzae_c upper bound [fraction_reaction] <=> H2O0 [oryzae_c] + cis-Aconitate0 [oryzae_c] + 0.01 oryzae_ACONTa_oryzae_c lower bound [fraction_reaction]
   Genes: oryzae_NC_016616_1_2342477_2345065
   KEGG R01325; MetaNetX MNXR95386

13. isocitrate hydro-lyase (cis-aconitate-forming), EC 4.2.1.3, 4.2.1.4
   D-threo-Isocitric acid0 [oryzae_c] + 0.01 oryzae_rxn15280_oryzae_c0_oryzae_c upper bound [fraction_reaction] <=> H2O0 [oryzae_c] + cis-Aconitate0 [oryzae_c] + 0.01 oryzae_rxn15280_oryzae_c0_oryzae_c lower bound [fraction_reaction]
   Genes: oryzae_NC_016616_1_2342477_2345065

14. isocitrate hydro-lyase (cis-aconitate-forming), EC 4.2.1.3, 4.2.1.4
   D-erythro-Isocitric acid0 [oryzae_c] + 0.01 oryzae_rxn15281_oryzae_c0_oryzae_c upper bound [fraction_reaction] <=> H2O0 [oryzae_c] + cis-Aconitate0 [oryzae_c] + 0.01 oryzae_rxn15281_oryzae_c0_oryzae_c lower bound [fraction_reaction]
   Genes: oryzae_NC_016616_1_2342477_2345065

15. citrate hydroxymutase, EC 4.2.1.3, 4.2.1.4
   Citrate0 [oryzae_c] + 0.01 oryzae_rxn15171_oryzae_c0_oryzae_c upper bound [fraction_reaction] <=> D-threo-Isocitric acid0 [oryzae_c] + 0.01 oryzae_rxn15171_oryzae_c0_oryzae_c lower bound [fraction_reaction]
   Genes: oryzae_NC_016616_1_2342477_2345065

16. Isocitrate:NADP+ oxidoreductase (decarboxylating), EC 1.1.1.42
   NADP0 [oryzae_c] + D-threo-Isocitric acid0 [oryzae_c] + 0.01 oryzae_rxn15022_oryzae_c0_oryzae_c upper bound [fraction_reaction] => CO20 [oryzae_c] + 2-Oxoglutarate0 [oryzae_c] + NADPH0 [oryzae_c]
   Genes: oryzae_NC_016616_1_3535485_3537689 or oryzae_NC_016616_1_3538091_3539287

17. citrate hydroxymutase, EC 4.2.1.3, 4.2.1.4
   Citrate0 [oryzae_c] + 0.01 oryzae_rxn15172_oryzae_c0_oryzae_c upper bound [fraction_reaction] <=> D-erythro-Isocitric acid0 [oryzae_c] + 0.01 oryzae_rxn15172_oryzae_c0_oryzae_c lower bound [fraction_reaction]
   Genes: oryzae_NC_016616_1_2342477_2345065

18. Isocitrate:NADP+ oxidoreductase (decarboxylating), EC 1.1.1.42
   NADP0 [oryzae_c] + D-erythro-Isocitric acid0 [oryzae_c] + 0.01 oryzae_rxn15023_oryzae_c0_oryzae_c upper bound [fraction_reaction] => CO20 [oryzae_c] + 2-Oxoglutarate0 [oryzae_c] + NADPH0 [oryzae_c]
   Genes: oryzae_NC_016616_1_3535485_3537689 or oryzae_NC_016616_1_3538091_3539287